# Microbial metabolism in diverse environments - Rothia dentocariosa
KEGG pathway rdn01120
Organism: Rothia dentocariosa (Prokaryotes > Bacteria > Actinomycetota > Rothia)
The steps and any description are KEGG's general ones. This genome's genes are matched to them by orthology.
Class: Pathway map

[Pentose phosphate pathway (Pentose phosphate cycle) (module M00004, complete in this genome)]
1) beta-D-Glucose 6-phosphate <=> D-Glucono-1,5-lactone 6-phosphate. beta-D-Glucose 6-phosphate + NADP+ <=> D-Glucono-1,5-lactone 6-phosphate + NADPH + H+ (R02736, EC 1.1.1.363, 1.1.1.49). Catalysed by glucose-6-phosphate 1-dehydrogenase: zwf (HMPREF0733_11884). Alternatively: beta-D-Glucose 6-phosphate + NAD+ <=> D-Glucono-1,5-lactone 6-phosphate + NADH + H+ (R10907, EC 1.1.1.363). Catalysed by glucose-6-phosphate 1-dehydrogenase: zwf.
2) D-Glucono-1,5-lactone 6-phosphate <=> 6-Phospho-D-gluconate. D-Glucono-1,5-lactone 6-phosphate + H2O <=> 6-Phospho-D-gluconate (R02035, EC 3.1.1.31). Catalysed by 6-phosphogluconolactonase: pgl (HMPREF0733_11882).
3) 6-Phospho-D-gluconate <=> D-Ribulose 5-phosphate. 6-Phospho-D-gluconate + NADP+ <=> D-Ribulose 5-phosphate + CO2 + NADPH + H+ (R01528, EC 1.1.1.44). Catalysed by 6-phosphogluconate dehydrogenase: gnd (HMPREF0733_12158). Alternatively: 6-Phospho-D-gluconate + NAD+ <=> D-Ribulose 5-phosphate + CO2 + NADH + H+ (R10221, EC 1.1.1.343). Catalysed by 6-phosphogluconate dehydrogenase: gnd.
4) D-Ribulose 5-phosphate <=> D-Xylulose 5-phosphate (R01529, EC 5.1.3.1). Catalysed by ribulose-phosphate 3-epimerase: rpe (HMPREF0733_12174).
5) From the product of step 3: D-Ribulose 5-phosphate <=> D-Ribose 5-phosphate. D-Ribose 5-phosphate <=> D-Ribulose 5-phosphate (R01056, EC 5.3.1.6). Catalysed by ribose 5-phosphate isomerase B: HMPREF0733_12100.
6) D-Ribose 5-phosphate + D-Xylulose 5-phosphate <=> Sedoheptulose 7-phosphate + D-Glyceraldehyde 3-phosphate. Sedoheptulose 7-phosphate + D-Glyceraldehyde 3-phosphate <=> D-Ribose 5-phosphate + D-Xylulose 5-phosphate (R01641, EC 2.2.1.1). Catalysed by transketolase: tkt (HMPREF0733_11886).
7) Sedoheptulose 7-phosphate + D-Glyceraldehyde 3-phosphate <=> D-Erythrose 4-phosphate + D-Fructose 6-phosphate (R08575, EC 2.2.1.2). Catalysed by transaldolase: tal (HMPREF0733_11885).
8) D-Erythrose 4-phosphate + D-Xylulose 5-phosphate <=> D-Fructose 6-phosphate + D-Glyceraldehyde 3-phosphate. D-Fructose 6-phosphate + D-Glyceraldehyde 3-phosphate <=> D-Erythrose 4-phosphate + D-Xylulose 5-phosphate (R01067, EC 2.2.1.1). Catalysed by transketolase: tkt.
9) D-Fructose 6-phosphate <=> alpha-D-Glucose 6-phosphate. alpha-D-Glucose 6-phosphate <=> D-Fructose 6-phosphate (R13199, EC 5.3.1.9). Catalysed by glucose-6-phosphate isomerase: pgi (HMPREF0733_10146).
10) alpha-D-Glucose 6-phosphate <=> beta-D-Glucose 6-phosphate (R02739, EC 5.3.1.9). Catalysed by glucose-6-phosphate isomerase: pgi.

[Dissimilatory nitrate reduction, nitrate => ammonia (module M00530, complete in this genome)]
1) Nitrate <=> Nitrite. Nitrite + Acceptor + H2O <=> Nitrate + Reduced acceptor (R00798, EC 1.7.99.-). Catalysed by nitrate reductase / nitrite oxidoreductase, alpha subunit: HMPREF0733_10324; nitrate reductase / nitrite oxidoreductase, beta subunit: narH (HMPREF0733_10323); nitrate reductase gamma subunit: narI (HMPREF0733_10321). Alternatively: Nitrate + Hydroquinone <=> Nitrite + Quinone + H2O (R09497, EC 1.7.5.1). Catalysed by nitrate reductase / nitrite oxidoreductase, alpha subunit: HMPREF0733_10324; nitrate reductase / nitrite oxidoreductase, beta subunit: narH; nitrate reductase gamma subunit: narI.
2) Nitrite <=> Ammonia. Ammonia + 3 NAD+ + 2 H2O <=> Nitrite + 3 NADH + 3 H+ (R00787, EC 1.7.1.15). Catalysed by nitrite reductase (NADH) large subunit: nirB (HMPREF0733_12085); nitrite reductase (NADH) small subunit: nirD (HMPREF0733_12083).

[Phosphate acetyltransferase-acetate kinase pathway, acetyl-CoA => acetate (module M00579, complete in this genome)]
1) Acetyl-CoA <=> Acetyl phosphate. Acetyl-CoA + Orthophosphate <=> CoA + Acetyl phosphate (R00230, EC 2.3.1.8). Catalysed by phosphate acetyltransferase: pta (HMPREF0733_10759).
2) Acetyl phosphate <=> Acetate. ATP + Acetate <=> ADP + Acetyl phosphate (R00315, EC 2.7.2.1). Catalysed by acetate kinase: ackA (HMPREF0733_10746).

[Reductive pentose phosphate cycle (Calvin cycle) (module M00165, partly present)]
1) CO2 + D-Ribulose 1,5-bisphosphate <=> 3-Phospho-D-glycerate. Reaction R00024. No gene is listed for this step.
2) 3-Phospho-D-glycerate <=> 3-Phospho-D-glyceroyl phosphate. ATP + 3-Phospho-D-glycerate <=> ADP + 3-Phospho-D-glyceroyl phosphate (R01512, EC 2.7.2.3). Catalysed by phosphoglycerate kinase: pgk (HMPREF0733_11871).
3) 3-Phospho-D-glyceroyl phosphate <=> D-Glyceraldehyde 3-phosphate. D-Glyceraldehyde 3-phosphate + Orthophosphate + NAD+ <=> 3-Phospho-D-glyceroyl phosphate + NADH + H+ (R01061, EC 1.2.1.12). Catalysed by glyceraldehyde 3-phosphate dehydrogenase (phosphorylating): gap (HMPREF0733_10822), gap (HMPREF0733_11870).
4) D-Glyceraldehyde 3-phosphate <=> Glycerone phosphate (R01015, EC 5.3.1.1). Catalysed by triosephosphate isomerase (TIM): tpiA (HMPREF0733_11873).
5) D-Glyceraldehyde 3-phosphate + Glycerone phosphate <=> D-Fructose 1,6-bisphosphate. D-Fructose 1,6-bisphosphate <=> Glycerone phosphate + D-Glyceraldehyde 3-phosphate (R01068, EC 4.1.2.13). Catalysed by fructose-bisphosphate aldolase, class II: fbaA (HMPREF0733_10798).
6) D-Fructose 1,6-bisphosphate <=> D-Fructose 6-phosphate. D-Fructose 1,6-bisphosphate + H2O <=> D-Fructose 6-phosphate + Orthophosphate (R00762, EC 3.1.3.11). Catalysed by fructose-1,6-bisphosphatase II: glpX (HMPREF0733_11393).
7) D-Fructose 6-phosphate + D-Glyceraldehyde 3-phosphate <=> D-Erythrose 4-phosphate + D-Xylulose 5-phosphate. Reaction R01067 (tkt), as in step 8 of module M00004.
8) D-Erythrose 4-phosphate + Glycerone phosphate <=> Sedoheptulose 1,7-bisphosphate. Sedoheptulose 1,7-bisphosphate <=> Glycerone phosphate + D-Erythrose 4-phosphate (R01829, EC 4.1.2.13). Catalysed by fructose-bisphosphate aldolase, class II: fbaA.
9) From the product of step 7: D-Erythrose 4-phosphate + D-Fructose 6-phosphate <=> Sedoheptulose 7-phosphate + D-Glyceraldehyde 3-phosphate. Reaction R08575 (tal), as in step 7 of module M00004.
10) From the product of step 8: Sedoheptulose 1,7-bisphosphate <=> Sedoheptulose 7-phosphate. Reaction R01845. No gene is listed for this step.
11) Sedoheptulose 7-phosphate + D-Glyceraldehyde 3-phosphate <=> D-Ribose 5-phosphate + D-Xylulose 5-phosphate. Reaction R01641 (tkt), as in step 6 of module M00004.
12) D-Ribose 5-phosphate <=> D-Ribulose 5-phosphate. Reaction R01056 (HMPREF0733_12100), as in step 5 of module M00004.
13) From the product of step 11: D-Xylulose 5-phosphate <=> D-Ribulose 5-phosphate. Reaction R01529 (rpe), as in step 4 of module M00004.
14) D-Ribulose 5-phosphate <=> D-Ribulose 1,5-bisphosphate. Reaction R01523. No gene is listed for this step.

[Denitrification, nitrate => nitrogen (module M00529, partly present)]
1) Nitrate <=> Nitrite. Reaction R00798 (HMPREF0733_10324, narH, narI), as in step 1 of module M00530.
2) Nitrite <=> Nitric oxide. Nitric oxide + H2O + Ferricytochrome c <=> Nitrite + Ferrocytochrome c + H+ (R00783, EC 1.7.2.1). Catalysed by nitrite reductase (NO-forming): HMPREF0733_11085. Alternatively: Nitric oxide + H2O + Oxidized azurin <=> Nitrite + Reduced azurin + H+ (R00785, EC 1.7.2.1). Catalysed by nitrite reductase (NO-forming): HMPREF0733_11085.
3) Nitric oxide <=> Nitrous oxide. 2 Nitric oxide + 2 Ferrocytochrome c + 2 H+ <=> Nitrous oxide + 2 Ferricytochrome c + H2O (R00294, EC 1.7.2.5). Catalysed by nitric oxide reductase subunit B: HMPREF0733_11863.
4) Nitrous oxide <=> Nitrogen. Reaction R02804. No gene is listed for this step.

[Further reactions]
  Acetyl-CoA <=> Malonyl-CoA. ATP + Acetyl-CoA + HCO3- <=> ADP + Orthophosphate + Malonyl-CoA (R00742, EC 6.4.1.2). Catalysed by acetyl-CoA/propionyl-CoA/long-chain acyl-CoA carboxylase, biotin carboxylase, biotin carboxyl carrier protein: HMPREF0733_11485.
  Propanoyl-CoA <=> (S)-Methylmalonyl-CoA. ATP + Propanoyl-CoA + HCO3- <=> ADP + Orthophosphate + (S)-Methylmalonyl-CoA (R01859, EC 6.4.1.3). Catalysed by acetyl-CoA/propionyl-CoA/long-chain acyl-CoA carboxylase, biotin carboxylase, biotin carboxyl carrier protein: HMPREF0733_11485; propionyl-CoA/long-chain acyl-CoA carboxylase carboxyl transferase subunit: HMPREF0733_11494.
  Succinate <=> Fumarate. Quinone + Succinate <=> Hydroquinone + Fumarate (R02164, EC 1.3.5.1). Catalysed by succinate dehydrogenase flavoprotein subunit: sdhA (HMPREF0733_11361); succinate dehydrogenase iron-sulfur subunit: sQR (HMPREF0733_11362); succinate dehydrogenase cytochrome b subunit: sdhC (HMPREF0733_11359); succinate dehydrogenase membrane anchor subunit: sdhD (HMPREF0733_11360).
  Fumarate <=> (S)-Malate. (S)-Malate <=> Fumarate + H2O (R01082, EC 4.2.1.2). Catalysed by fumarate hydratase, class II: fumC (HMPREF0733_11390).
  Succinate <=> Succinyl-CoA. ATP + Succinate + CoA <=> ADP + Orthophosphate + Succinyl-CoA (R00405, EC 6.2.1.5). Catalysed by succinyl-CoA synthetase alpha subunit: HMPREF0733_10536; succinyl-CoA synthetase beta subunit: sucC (HMPREF0733_10537).
  5-Aminopentanoate <=> 5-Oxopentanoate. 5-Aminopentanoate + 2-Oxoglutarate <=> 5-Oxopentanoate + L-Glutamate (R02274, EC 2.6.1.48). Catalysed by 4-aminobutyrate aminotransferase / (S)-3-amino-2-methylpropionate transaminase / 5-aminovalerate transaminase: gabT (HMPREF0733_11936).
  5-Oxopentanoate <=> Glutarate. 5-Oxopentanoate + NAD+ + H2O <=> Glutarate + NADH + H+ (R02401, EC 1.2.1.20). Catalysed by succinate-semialdehyde dehydrogenase / glutarate-semialdehyde dehydrogenase: HMPREF0733_11938.
  Glycine <=> L-Serine. 5,10-Methylenetetrahydrofolate + Glycine + H2O <=> Tetrahydrofolate + L-Serine (R00945, EC 2.1.2.1). Catalysed by glycine hydroxymethyltransferase: glyA (HMPREF0733_11350).
  2-Phospho-D-glycerate <=> Phosphoenolpyruvate. 2-Phospho-D-glycerate <=> Phosphoenolpyruvate + H2O (R00658, EC 4.2.1.11). Catalysed by enolase 1/2/3: eno (HMPREF0733_11367).
  2-(1,2-Epoxy-1,2-dihydrophenyl)acetyl-CoA <=> 2-Oxepin-2(3H)-ylideneacetyl-CoA (R09837, EC 5.3.3.18). Catalysed by 2-(1,2-epoxy-1,2-dihydrophenyl)acetyl-CoA isomerase: HMPREF0733_10601.
  3-Oxo-5,6-dehydrosuberyl-CoA <=> 5-Carboxy-2-pentenoyl-CoA. 3-Oxo-5,6-dehydrosuberyl-CoA + CoA <=> 5-Carboxy-2-pentenoyl-CoA + Acetyl-CoA (R09839, EC 2.3.1.223). Catalysed by 2-(1,2-epoxy-1,2-dihydrophenyl)acetyl-CoA isomerase: HMPREF0733_10601.
  Acetate <=> Acetyl-CoA. ATP + Acetate + CoA <=> AMP + Diphosphate + Acetyl-CoA (R00235, EC 6.2.1.1). Catalysed by acetyl-CoA synthetase: HMPREF0733_11149.
  Formate + Tetrahydrofolate <=> 10-Formyltetrahydrofolate. Tetrahydrofolate + Formate + ATP <=> ADP + Orthophosphate + 10-Formyltetrahydrofolate (R00943, EC 6.3.4.3). Catalysed by formate--tetrahydrofolate ligase: fhs (HMPREF0733_12047).
  10-Formyltetrahydrofolate <=> 5,10-Methenyltetrahydrofolate. 5,10-Methenyltetrahydrofolate + H2O <=> 10-Formyltetrahydrofolate + H+ (R01655, EC 3.5.4.9). Catalysed by methylenetetrahydrofolate dehydrogenase (NADP+) / methenyltetrahydrofolate cyclohydrolase: folD (HMPREF0733_11351).
  5,10-Methenyltetrahydrofolate <=> 5,10-Methylenetetrahydrofolate. 5,10-Methylenetetrahydrofolate + NADP+ <=> 5,10-Methenyltetrahydrofolate + NADPH (R01220, EC 1.5.1.5). Catalysed by methylenetetrahydrofolate dehydrogenase (NADP+) / methenyltetrahydrofolate cyclohydrolase: folD.
  5,10-Methylenetetrahydrofolate <=> 5-Methyltetrahydrofolate. 5-Methyltetrahydrofolate + NAD+ <=> 5,10-Methylenetetrahydrofolate + NADH + H+ (R07168, EC 1.5.1.54). Catalysed by methylenetetrahydrofolate reductase (NADH): HMPREF0733_11052.
  L-Aspartate <=> 4-Phospho-L-aspartate. ATP + L-Aspartate <=> ADP + 4-Phospho-L-aspartate (R00480, EC 2.7.2.4). Catalysed by aspartate kinase: HMPREF0733_11217.
  4-Phospho-L-aspartate <=> L-Aspartate 4-semialdehyde. L-Aspartate 4-semialdehyde + Orthophosphate + NADP+ <=> 4-Phospho-L-aspartate + NADPH + H+ (R02291, EC 1.2.1.11). Catalysed by aspartate-semialdehyde dehydrogenase: asd (HMPREF0733_10374).
  D-Fructose 6-phosphate <=> D-Fructose 1,6-bisphosphate. ATP + D-Fructose 6-phosphate <=> ADP + D-Fructose 1,6-bisphosphate (R00756, EC 2.7.1.11). Catalysed by ATP-dependent phosphofructokinase / diphosphate-dependent phosphofructokinase: HMPREF0733_10351.
  (S)-Malate <=> Oxaloacetate. (S)-Malate + Quinone <=> Oxaloacetate + Hydroquinone (R00361, EC 1.1.5.4). Catalysed by malate dehydrogenase (quinone): mqo (HMPREF0733_12206).
  Acetaldehyde <=> Acetate. Acetaldehyde + NAD+ + H2O <=> Acetate + NADH + H+ (R00710, EC 1.2.1.3). Catalysed by aldehyde dehydrogenase (NAD+): aldB (HMPREF0733_11439).
  Pyruvate <=> Phosphoenolpyruvate. ATP + Pyruvate <=> ADP + Phosphoenolpyruvate (R00200, EC 2.7.1.40). Catalysed by pyruvate kinase: pyk (HMPREF0733_11827).
  Pyruvate <=> Acetyl-CoA. Pyruvate + CoA + NAD+ <=> Acetyl-CoA + CO2 + NADH + H+ (R00209, EC 1.2.1.104). Catalysed by pyruvate dehydrogenase E1 component: aceE (HMPREF0733_12159); dihydrolipoyl dehydrogenase: lpdA (HMPREF0733_10005); pyruvate dehydrogenase E2 component (dihydrolipoyllysine-residue acetyltransferase): sucB (HMPREF0733_10006).
  Succinate semialdehyde <=> Succinate. Succinate semialdehyde + NAD+ + H2O <=> Succinate + NADH + H+ (R00713, EC 1.2.1.16). Catalysed by succinate-semialdehyde dehydrogenase / glutarate-semialdehyde dehydrogenase: HMPREF0733_11938.
  Succinate semialdehyde <=> Succinate. Succinate semialdehyde + NADP+ + H2O <=> Succinate + NADPH + H+ (R00714, EC 1.2.1.16, 1.2.1.79). Catalysed by succinate-semialdehyde dehydrogenase / glutarate-semialdehyde dehydrogenase: HMPREF0733_11938.
  Oxaloacetate <=> Phosphoenolpyruvate. GTP + Oxaloacetate <=> GDP + Phosphoenolpyruvate + CO2 (R00431, EC 4.1.1.32). Catalysed by phosphoenolpyruvate carboxykinase (GTP): HMPREF0733_11249.
  Oxaloacetate <=> Phosphoenolpyruvate. ITP + Oxaloacetate <=> IDP + Phosphoenolpyruvate + CO2 (R00726, EC 4.1.1.32). Catalysed by phosphoenolpyruvate carboxykinase (GTP): HMPREF0733_11249.
  L-Glutamate <=> 2-Oxoglutarate. L-Glutamate + NAD+ + H2O <=> 2-Oxoglutarate + Ammonia + NADH + H+ (R00243, EC 1.4.1.2). Catalysed by glutamate dehydrogenase: HMPREF0733_10828.
  2-Oxoglutarate <=> Succinyl-CoA. 2-Oxoglutarate + CoA + NAD+ <=> Succinyl-CoA + CO2 + NADH + H+ (R08549, EC 1.2.1.105). Catalysed by dihydrolipoyl dehydrogenase: lpdA; multifunctional 2-oxoglutarate metabolism enzyme: sucA (HMPREF0733_10027).
  4-Aminobutanoate <=> Succinate semialdehyde. 4-Aminobutanoate + 2-Oxoglutarate <=> Succinate semialdehyde + L-Glutamate (R01648, EC 2.6.1.19). Catalysed by 4-aminobutyrate aminotransferase / (S)-3-amino-2-methylpropionate transaminase / 5-aminovalerate transaminase: gabT.
  L-Glutamate <=> L-Glutamyl-tRNA(Glu). tRNA(Glu) + L-Glutamate + ATP <=> L-Glutamyl-tRNA(Glu) + Diphosphate + AMP (R05578, EC 6.1.1.17). Catalysed by glutamyl-tRNA synthetase: gluQ (HMPREF0733_10416), gltX (HMPREF0733_12184).
  L-Glutamyl-tRNA(Glu) <=> (S)-4-Amino-5-oxopentanoate. L-Glutamyl-tRNA(Glu) + NADPH + H+ <=> (S)-4-Amino-5-oxopentanoate + tRNA(Glu) + NADP+ (R04109, EC 1.2.1.70). Catalysed by glutamyl-tRNA reductase: hemA (HMPREF0733_10116).
  (S)-4-Amino-5-oxopentanoate <=> 5-Aminolevulinate. 5-Aminolevulinate <=> (S)-4-Amino-5-oxopentanoate (R02272, EC 5.4.3.8). Catalysed by glutamate-1-semialdehyde 2,1-aminomutase: hemL (HMPREF0733_10102).
  5-Aminolevulinate <=> Porphobilinogen. 2 5-Aminolevulinate <=> Porphobilinogen + 2 H2O (R00036, EC 4.2.1.24). Catalysed by porphobilinogen synthase: hemB (HMPREF0733_10108).
  Porphobilinogen <=> Hydroxymethylbilane. 4 Porphobilinogen + H2O <=> Hydroxymethylbilane + 4 Ammonia (R00084, EC 2.5.1.61). Catalysed by hydroxymethylbilane synthase: hemC (HMPREF0733_10110).
  Hydroxymethylbilane <=> Uroporphyrinogen III. Hydroxymethylbilane <=> Uroporphyrinogen III + H2O (R03165, EC 4.2.1.75). Catalysed by uroporphyrinogen-III synthase: hemD (HMPREF0733_10109).
  Uroporphyrinogen III <=> Precorrin 2. 2 S-Adenosyl-L-methionine + Uroporphyrinogen III <=> 2 S-Adenosyl-L-homocysteine + Precorrin 2 (R03194, EC 2.1.1.107). Catalysed by uroporphyrin-III C-methyltransferase: cobA (HMPREF0733_12086).
  D-Fructose 6-phosphate <=> D-Fructose 1,6-bisphosphate. Diphosphate + D-Fructose 6-phosphate <=> Orthophosphate + D-Fructose 1,6-bisphosphate (R00764, EC 2.7.1.90). Catalysed by ATP-dependent phosphofructokinase / diphosphate-dependent phosphofructokinase: HMPREF0733_10351.
  D-Ribose 5-phosphate <=> 5-Phospho-alpha-D-ribose 1-diphosphate. ATP + D-Ribose 5-phosphate <=> AMP + 5-Phospho-alpha-D-ribose 1-diphosphate (R01049, EC 2.7.6.1). Catalysed by ribose-phosphate pyrophosphokinase: prs (HMPREF0733_11414).
  L-Serine <=> O-Acetyl-L-serine. L-Serine + Acetyl-CoA <=> O-Acetyl-L-serine + CoA (R00586, EC 2.3.1.30). Catalysed by serine O-acetyltransferase: cysE (HMPREF0733_12157).
  Hydrogen sulfide + O-Acetyl-L-serine <=> Acetate + L-Cysteine. O-Acetyl-L-serine + Hydrogen sulfide <=> L-Cysteine + Acetate (R00897, EC 2.5.1.47). Catalysed by cysteine synthase: cysK (HMPREF0733_12156).
  L-Serine <=> 5,10-Methylenetetrahydromethanopterin. L-Serine + 5,6,7,8-Tetrahydromethanopterin <=> 5,10-Methylenetetrahydromethanopterin + Glycine + H2O (R09099, EC 2.1.2.1). Catalysed by glycine hydroxymethyltransferase: glyA.
  2-Phospho-D-glycerate <=> 3-Phospho-D-glycerate (R01518, EC 5.4.2.11). Catalysed by 2,3-bisphosphoglycerate-dependent phosphoglycerate mutase: gpmA (HMPREF0733_11263).
  alpha-D-Glucose 6-phosphate <=> beta-D-Fructose 6-phosphate (R02740, EC 5.3.1.9). Catalysed by glucose-6-phosphate isomerase: pgi.
  3-Fumarylpyruvate <=> Fumarate + Pyruvate. 3-Fumarylpyruvate + H2O <=> Fumarate + Pyruvate (R01085, EC 3.7.1.5). Catalysed by acylpyruvate hydrolase: HMPREF0733_12040.
  L-Aspartate 4-semialdehyde <=> (2S,4S)-4-Hydroxy-2,3,4,5-tetrahydrodipicolinate. L-Aspartate 4-semialdehyde + Pyruvate <=> (2S,4S)-4-Hydroxy-2,3,4,5-tetrahydrodipicolinate + H2O (R10147, EC 4.3.3.7). Catalysed by 4-hydroxy-tetrahydrodipicolinate synthase: dapA (HMPREF0733_11572).
  Ammonia <=> L-Glutamine. ATP + L-Glutamate + Ammonia <=> ADP + Orthophosphate + L-Glutamine (R00253, EC 6.3.1.2). Catalysed by glutamine synthetase: glnA (HMPREF0733_10013), HMPREF0733_11691.
  O-Succinyl-L-homoserine + Hydrogen sulfide <=> L-Homocysteine + Succinate (R01288, EC 2.5.1.48). Catalysed by cystathionine gamma-synthase: HMPREF0733_11261.
  D-Glucose 1-phosphate <=> UDP-glucose. UTP + D-Glucose 1-phosphate <=> Diphosphate + UDP-glucose (R00289, EC 2.7.7.9). Catalysed by UTP--glucose-1-phosphate uridylyltransferase: galU (HMPREF0733_10210).
  Ethanol <=> Acetaldehyde. Ethanol + NAD+ <=> Acetaldehyde + NADH + H+ (R00754, EC 1.1.1.1). Catalysed by alcohol dehydrogenase, propanol-preferring: adhP (HMPREF0733_11029).
  D-Fructose 1-phosphate <=> Glycerone phosphate. D-Fructose 1-phosphate <=> Glycerone phosphate + D-Glyceraldehyde (R02568, EC 4.1.2.13). Catalysed by fructose-bisphosphate aldolase, class II: fbaA.
  beta-D-Glucose <=> beta-D-Glucose 6-phosphate. Polyphosphate + beta-D-Glucose <=> Polyphosphate + beta-D-Glucose 6-phosphate (R02187, EC 2.7.1.63). Catalysed by polyphosphate glucokinase: ppgK (HMPREF0733_11685).
  alpha-D-Glucose <=> alpha-D-Glucose 6-phosphate. Polyphosphate + alpha-D-Glucose <=> Polyphosphate + alpha-D-Glucose 6-phosphate (R02189, EC 2.7.1.63). Catalysed by polyphosphate glucokinase: ppgK.
  Benzoyl phosphate <=> Benzoate. Benzoyl phosphate + H2O <=> Benzoate + Orthophosphate (R01421, EC 3.6.1.7). Catalysed by acylphosphatase: HMPREF0733_11146.
  L-Homoserine <=> O-Phospho-L-homoserine. ATP + L-Homoserine <=> ADP + O-Phospho-L-homoserine (R01771, EC 2.7.1.39). Catalysed by homoserine kinase: thrB (HMPREF0733_11708).
  O-Phospho-L-homoserine <=> L-Threonine. O-Phospho-L-homoserine + H2O <=> L-Threonine + Orthophosphate (R01466, EC 4.2.3.1). Catalysed by threonine synthase: thrC (HMPREF0733_11707).
  L-Homoserine <=> L-Aspartate 4-semialdehyde. L-Homoserine + NAD+ <=> L-Aspartate 4-semialdehyde + NADH + H+ (R01773, EC 1.1.1.3). Catalysed by homoserine dehydrogenase: HMPREF0733_11706.
  L-Homoserine <=> L-Aspartate 4-semialdehyde. L-Homoserine + NADP+ <=> L-Aspartate 4-semialdehyde + NADPH + H+ (R01775, EC 1.1.1.3). Catalysed by homoserine dehydrogenase: HMPREF0733_11706.
  L-Homoserine <=> O-Succinyl-L-homoserine. Succinyl-CoA + L-Homoserine <=> CoA + O-Succinyl-L-homoserine (R01777, EC 2.3.1.46). Catalysed by homoserine O-acetyltransferase/O-succinyltransferase: metX (HMPREF0733_11517).
  (S)-Lactate <=> Pyruvate. (S)-Lactate + NAD+ <=> Pyruvate + NADH + H+ (R00703, EC 1.1.1.27). Catalysed by L-lactate dehydrogenase: HMPREF0733_11916.
  N-Succinyl-LL-2,6-diaminoheptanedioate <=> LL-2,6-Diaminoheptanedioate. N-Succinyl-LL-2,6-diaminoheptanedioate + H2O <=> Succinate + LL-2,6-Diaminoheptanedioate (R02734, EC 3.5.1.18). Catalysed by succinyl-diaminopimelate desuccinylase: dapE (HMPREF0733_10132).
  LL-2,6-Diaminoheptanedioate <=> meso-2,6-Diaminoheptanedioate (R02735, EC 5.1.1.7). Catalysed by diaminopimelate epimerase: dapF (HMPREF0733_11585).
  meso-2,6-Diaminoheptanedioate <=> L-Lysine. meso-2,6-Diaminoheptanedioate <=> L-Lysine + CO2 (R00451, EC 4.1.1.20). Catalysed by diaminopimelate decarboxylase: lysA (HMPREF0733_11705).
  D-Fructose <=> D-Fructose 1-phosphate. Protein N(pi)-phospho-L-histidine + D-Fructose <=> Protein histidine + D-Fructose 1-phosphate (R03232, EC 2.7.1.202). Catalysed by fructose PTS system EIIBC or EIIC component: HMPREF0733_10581.
  2-Carboxy-2,5-dihydro-5-oxofuran-2-acetate <=> 2-Oxo-2,3-dihydrofuran-5-acetate. 2-Carboxy-2,5-dihydro-5-oxofuran-2-acetate <=> 2-Oxo-2,3-dihydrofuran-5-acetate + CO2 (R03470, EC 4.1.1.44). Catalysed by 4-carboxymuconolactone decarboxylase: HMPREF0733_10823.
  D-Allose 6-phosphate <=> D-Allulose 6-phosphate (R09030, EC 5.3.1.6). Catalysed by ribose 5-phosphate isomerase B: HMPREF0733_12100.
  2,3,4,5-Tetrahydrodipicolinate <=> (2S,4S)-4-Hydroxy-2,3,4,5-tetrahydrodipicolinate. 2,3,4,5-Tetrahydrodipicolinate + NAD+ + H2O <=> (2S,4S)-4-Hydroxy-2,3,4,5-tetrahydrodipicolinate + NADH + H+ (R04198, EC 1.17.1.8). Catalysed by 4-hydroxy-tetrahydrodipicolinate reductase: dapB (HMPREF0733_11570).
  2,3,4,5-Tetrahydrodipicolinate <=> (2S,4S)-4-Hydroxy-2,3,4,5-tetrahydrodipicolinate. 2,3,4,5-Tetrahydrodipicolinate + NADP+ + H2O <=> (2S,4S)-4-Hydroxy-2,3,4,5-tetrahydrodipicolinate + NADPH + H+ (R04199, EC 1.17.1.8). Catalysed by 4-hydroxy-tetrahydrodipicolinate reductase: dapB.
  2,3,4,5-Tetrahydrodipicolinate <=> N-Succinyl-2-L-amino-6-oxoheptanedioate. Succinyl-CoA + 2,3,4,5-Tetrahydrodipicolinate + H2O <=> CoA + N-Succinyl-2-L-amino-6-oxoheptanedioate (R04365, EC 2.3.1.117). Catalysed by 2,3,4,5-tetrahydropyridine-2,6-dicarboxylate N-succinyltransferase: dapD (HMPREF0733_10133).
  Chloroacetaldehyde <=> Chloroacetic acid. Chloroacetaldehyde + NAD+ + H2O <=> Chloroacetic acid + NADH + H+ (R05286, EC 1.2.1.3). Catalysed by aldehyde dehydrogenase (NAD+): aldB.
  trans-3-Chloro-2-propene-1-ol <=> trans-3-Chloroallyl aldehyde. trans-3-Chloro-2-propene-1-ol + NAD+ <=> trans-3-Chloroallyl aldehyde + NADH + H+ (R05233, EC 1.1.1.1). Catalysed by alcohol dehydrogenase, propanol-preferring: adhP.
  trans-3-Chloroallyl aldehyde <=> trans-3-Chloroacrylic acid. trans-3-Chloroallyl aldehyde + H2O <=> trans-3-Chloroacrylic acid + 2 H+ (R05237, EC 1.2.1.3). Catalysed by aldehyde dehydrogenase (NAD+): aldB.
  cis-3-Chloro-2-propene-1-ol <=> cis-3-Chloroallyl aldehyde. cis-3-Chloro-2-propene-1-ol + NAD+ <=> cis-3-Chloroallyl aldehyde + NADH + H+ (R05234, EC 1.1.1.1). Catalysed by alcohol dehydrogenase, propanol-preferring: adhP.
  cis-3-Chloroallyl aldehyde <=> cis-3-Chloroacrylic acid. cis-3-Chloroallyl aldehyde + H2O <=> cis-3-Chloroacrylic acid + 2 H+ (R05238, EC 1.2.1.3). Catalysed by aldehyde dehydrogenase (NAD+): aldB.
  1-Hydroxymethylnaphthalene <=> 1-Naphthaldehyde. 1-Hydroxymethylnaphthalene + NAD+ <=> 1-Naphthaldehyde + NADH + H+ (R06917, EC 1.1.1.1). Catalysed by alcohol dehydrogenase, propanol-preferring: adhP.
  (2-Naphthyl)methanol <=> 2-Naphthaldehyde. (2-Naphthyl)methanol + NAD+ <=> 2-Naphthaldehyde + NADH + H+ (R06927, EC 1.1.1.1). Catalysed by alcohol dehydrogenase, propanol-preferring: adhP.

[Other genes on the map]
  HMPREF0733_11244: 2Fe-2S iron-sulfur cluster binding domain protein [K04755]

[Modules complete in this genome]
  Pentose phosphate pathway (Pentose phosphate cycle) (M00004)
  Pentose phosphate pathway, oxidative phase, glucose-6P => ribulose-5P (M00006)
  Pentose phosphate pathway, non-oxidative phase, fructose-6P => ribose-5P (M00007)
  Dissimilatory nitrate reduction, nitrate => ammonia (M00530)
  Phosphate acetyltransferase-acetate kinase pathway, acetyl-CoA => acetate (M00579)
